Ubiquinone and other terpenoid-quinone biosynthesis in Streptococcus oralis SK313
Subsystem of AGORA2 Streptococcus oralis SK313, a genome-scale metabolic model of Streptococcus oralis SK313, version 2.01. It holds 13 reactions.

- chorismate -> 4-hydroxybenzoate + Pyruvate in the cytosol. Chorismate pyruvate lyase (EC 4.1.3.40), no gene assigned.
- 4-hydroxybenzoate + all-trans-Octaprenyl diphosphate -> 3-Octaprenyl-4-hydroxybenzoate + Diphosphate in the cytosol. Hydroxybenzoate octaprenyltransferase (EC 2.5.1.39), no gene assigned.
- 3-Octaprenyl-4-hydroxybenzoate + H+ -> 2-Octaprenylphenol + CO2 in the cytosol. Octaprenyl-hydroxybenzoate decarboxylase (EC 4.1.1.-), no gene assigned.
- 2-Octaprenylphenol + 2 ATP + 3 H2O + NAD+ -> 2-Octaprenyl-6-hydroxyphenol + 2 ADP + 3 H+ + NADH + 2 phosphate in the cytosol. 2-Octaprenylphenol hydroxylase (anaerobic), no gene assigned.
- 2-Octaprenyl-6-hydroxyphenol + S-Adenosyl-L-methionine -> 2-Octaprenyl-6-methoxyphenol + S-Adenosyl-L-homocysteine + H+ in the cytosol. 2-octaprenyl-6-hydroxyphenol methylase (EC 2.1.1.222, 2.1.1.64), no gene assigned.
- 2-Octaprenyl-6-methoxyphenol + 2 ATP + 3 H2O + NAD+ -> 2-Octaprenyl-6-methoxy-1,4-benzoquinol + 2 ADP + 3 H+ + NADH + 2 phosphate in the cytosol. 2-octaprenyl-6-methoxyphenol hydroxylase (anaerobic) (EC 1.14.13.-), no gene assigned.
- 2-Octaprenyl-6-methoxy-1,4-benzoquinol + S-Adenosyl-L-methionine -> 2-Octaprenyl-3-methyl-6-methoxy- 1,4-benzoquinol + S-Adenosyl-L-homocysteine + H+ in the cytosol. 2-Octaprenyl-6-methoxy-benzoquinol methylase (EC 2.1.1.201), no gene assigned.
- 2-Octaprenyl-3-methyl-6-methoxy- 1,4-benzoquinol + 2 ATP + 3 H2O + NAD+ -> 2-Octaprenyl-3-methyl-5-hydroxy-6-methoxy-1,4-benzoquinol + 2 ADP + 3 H+ + NADH + 2 phosphate in the cytosol. 2-Octaprenyl-3-methyl-6-methoxy-1,4-benzoquinol hydroxylase (anaerobic) (EC 1.14.13.-), no gene assigned.
- 2-Octaprenyl-3-methyl-5-hydroxy-6-methoxy-1,4-benzoquinol + S-Adenosyl-L-methionine -> S-Adenosyl-L-homocysteine + H+ + Ubiquinol-8 in the cytosol. 3-Dimethylubiquinonol 3-methyltransferase (EC 2.1.1.64), no gene assigned.
- S-Adenosyl-L-homocysteine + H+ + Menaquinone 7 -> 2-Demethylmenaquinone 7 + S-Adenosyl-L-methionine in the cytosol. S-adenosylmethione:2-demthylmenaquinone methyltransferase (menaquinone 7), reversed (EC 2.1.1.163), no gene assigned.
- 2-Demethylmenaquinone 7 + CO2 + NADH + Diphosphate -> 1,4-Dihydroxy-2-naphthoate + all-trans-Heptaprenyl diphosphate + NAD+ in the cytosol. 1,4-dihydroxy-2-naphthoate polyprenyltransferase (EC 2.5.1.74), no gene assigned.
- 1,4-Dihydroxy-2-naphthoate + H+ + all-trans-Octaprenyl diphosphate -> 2-Demethylmenaquinol 8 + CO2 + Diphosphate in the cytosol. 1,4-dihydroxy-2-naphthoate octaprenyltransferase (EC 2.5.1.74), no gene assigned.
- 2-Demethylmenaquinone 8 + S-Adenosyl-L-methionine -> S-Adenosyl-L-homocysteine + H+ + Menaquinone 8 in the cytosol. S-adenosylmethione:2-demthylmenaquinone methyltransferase (menaquinone 8), no gene assigned.